Glyoxylate Metabolism in an organism or community that the file does not name
Subsystem of carve_gram_Btheta (inestm28/BioinformaticsDissertation2022), a genome-scale metabolic model of an organism or community that the file does not name. It holds 4 reactions and 3 genes.
The model file names no subsystems; reactions are grouped by the subsystem or pathway that their identifiers have in BiGG, VMH, KEGG or MetaCyc, so a group may be only a fragment of its pathway.

1. 4HGLSD, EC 1.2.1.88
   L 4 Hydroxyglutamate semialdehyde + H2O + NAD+ <-> L erythro 4 Hydroxyglutamate + 2 H+ + NADH  (cytosol)
   Genes: WP_048696927.1

2. Dehydroglycine Hydratase (DHGLYH)
   Dehydroglycine + H2O + H+ -> Glyoxylate + Ammonium  (cytosol)
   Genes: none (spontaneous)

3. Glycolate dehydrogenase (NAD) (GLYCLTDx), EC 1.1.1.26, 1.1.1.29, 1.1.1.79
   Glyoxylate + H+ + NADH -> Glycolate + NAD+  (cytosol)
   Genes: WP_011107655.1

4. Glycerate kinase (GLYCK), EC 2.7.1.31
   ATP + (R)-Glycerate -> 3-Phospho-D-glycerate + ADP + H+  (cytosol)
   Genes: WP_011107778.1

Genes: WP_048696927.1, WP_011107778.1, WP_011107655.1